One subsystem of The Consensus Genome-Scale Metabolic Model of Yeast (hongzhonglu/digital_cell_course), a genome-scale metabolic model of Saccharomyces cerevisiae S288C: 18 reactions and 14 genes.

1. acyl-CoA:sterol acyltransferase (oleoyl-CoA:ergosterol), ER membrane, EC 2.3.1.26
   oleoyl-CoA + ergosterol → CoA + ergosteryl oleate  (endoplasmic reticulum membrane)
   Genes: ARE1 or ARE2
   Evidence: PMID 10672016
   MetaNetX MNXR119161
   Note: rxnDirection curated (PR #227)

2. C-22 sterol desaturase (NADP), EC 1.14.19.41
   ergosta-5,7,24(28)-trien-3beta-ol + H+ + NADPH + oxygen → ergosta-5,7,22,24(28)-tetraen-3beta-ol + 2 H2O + NADP(+)  (cytoplasm)
   Genes: ERG5
   KEGG R07506; MetaNetX MNXR123636

3. C-3 sterol dehydrogenase, EC 1.1.1.170
   NADP(+) + zymosterol intermediate 1c → CO2 + NADPH + zymosterol intermediate 2  (cytoplasm)
   Genes: ERG26
   Evidence: PMID 22194828
   Note: model.S(601,210) curated (PR #222)

4. C-3 sterol keto reductase (zymosterol), EC 1.1.1.270
   H+ + NADPH + zymosterol intermediate 2 → NADP(+) + zymosterol  (cytoplasm)
   Genes: ERG27
   MetaNetX MNXR123719

5. S-adenosyl-methionine delta-24-sterol-c-methyltransferase, EC 2.1.1.41
   S-adenosyl-L-methionine + zymosterol → fecosterol + H+ + S-adenosyl-L-homocysteine  (cytoplasm)
   Genes: ERG6
   KEGG R04427; MetaNetX MNXR104270

6. cholestenol delta-isomerase, lumped reaction
   oxygen + S-adenosyl-L-methionine + zymosterol → ergosta-5,7,22,24(28)-tetraen-3beta-ol + H+ + 2 H2O + S-adenosyl-L-homocysteine  (cytoplasm)
   MetaNetX MNXR96688

7. C-s24 sterol reductase, EC 1.3.1.71
   ergosta-5,7,22,24(28)-tetraen-3beta-ol + H+ + NADPH → ergosterol + NADP(+)  (endoplasmic reticulum)
   Genes: ERG4
   KEGG R05641; MetaNetX MNXR96407

8. lanosterol synthase, EC 5.4.99.7
   (S)-2,3-epoxysqualene → lanosterol  (cytoplasm)
   Genes: ERG7
   KEGG R03199; MetaNetX MNXR101117

9. cytochrome P450 lanosterol 14-alpha-demethylase (NADP), EC 1.14.13.70, 1.6.2.4
   2 H+ + lanosterol + 3 NADPH + 3 oxygen → 4,4-dimethyl-5alpha-cholesta-8,14,24-trien-3beta-ol + formate + 4 H2O + 3 NADP(+)  (cytoplasm)
   Genes: ERG11 and NCP1
   Evidence: PMID 10622712
   KEGG R05640; MetaNetX MNXR109729

10. C-14 sterol reductase, EC 1.3.1.70
   4,4-dimethyl-5alpha-cholesta-8,14,24-trien-3beta-ol + H+ + NADPH → 14-demethyllanosterol + NADP(+)  (cytoplasm)
   Genes: ERG24
   KEGG R05639; MetaNetX MNXR109728

11. C-4 sterol methyl oxidase (4,4-dimethylzymosterol), EC 1.14.13.72
   14-demethyllanosterol [cytoplasm] + 5 H+ [cytoplasm] + 3 oxygen [cytoplasm] + 6 Ferrocytochrome b5 [endoplasmic reticulum membrane] → 4beta-methylzymosterol-4alpha-carboxylic acid [cytoplasm] + 4 H2O [cytoplasm] + 6 Ferricytochrome b5 [endoplasmic reticulum membrane]
   Genes: ERG25
   KEGG R07509; MetaNetX MNXR111130
   Note: model.S(601,217) curated (PR #222)

12. C-3 sterol dehydrogenase (4-methylzymosterol), EC 1.1.1.170
   4beta-methylzymosterol-4alpha-carboxylic acid + NAD → 3-dehydro-4-methylzymosterol + CO2 + NADH  (cytoplasm)
   Genes: ERG26
   MetaNetX MNXR128630
   Note: model.S(601,211) curated (PR #222)

13. C-3 sterol keto reductase (4-methylzymosterol), EC 1.1.1.270
   3-dehydro-4-methylzymosterol + H+ + NADPH → 4alpha-methylzymosterol + NADP(+)  (cytoplasm)
   Genes: ERG27
   KEGG R07495; MetaNetX MNXR111123

14. C-4 methyl sterol oxidase, EC 1.14.13.72
   4alpha-methylzymosterol + H+ + NADPH + oxygen → H2O + NADP(+) + zymosterol intermediate 1a  (cytoplasm)
   Genes: ERG25
   MetaNetX MNXR128521

15. C-4 methyl sterol oxidase, EC 1.14.13.72
   H+ + NADPH + oxygen + zymosterol intermediate 1a → 2 H2O + NADP(+) + zymosterol intermediate 1b  (cytoplasm)
   Genes: ERG25
   MetaNetX MNXR128522

16. C-4 methyl sterol oxidase, EC 1.14.13.72
   NADPH + oxygen + zymosterol intermediate 1b → H2O + NADP(+) + zymosterol intermediate 1c  (cytoplasm)
   Genes: ERG25
   Evidence: PMID 22194828
   Note: model.S(601,216) curated (PR #222)

17. squalene epoxidase (NADP), EC 1.14.14.17
   H+ + NADPH + oxygen + squalene → (S)-2,3-epoxysqualene + H2O + NADP(+)  (endoplasmic reticulum)
   Genes: ERG1
   Evidence: PMID 10622712
   KEGG R02874; MetaNetX MNXR104447

18. squalene synthase, EC 2.5.1.21
   2 farnesyl diphosphate + H+ + NADPH → 2 diphosphate + NADP(+) + squalene  (cytoplasm)
   Genes: ERG9
   KEGG R06223; MetaNetX MNXR104529

Genes: ARE1, ARE2, ERG24, ERG5, ERG26, ERG27, ERG25, ERG4, ERG11, NCP1, ERG7, ERG6, ERG1, ERG9

Subsystem: Steroid biosynthesis